One subsystem of phaeogem Ectocarpus sp3 FEMALE, a genome-scale metabolic model of Ectocarpus: 4 reactions and 9 genes.

- S-methyl-5-thio-α-D-ribose 1-phosphate ⇌ S-methyl-5-thio-D-ribulose 1-phosphate in the cytosol. 5-Methylthio-5-deoxy-D-ribose-1-phosphate ketol-isomerase, encoded by (Ecto_sp3_F_contig3638_10149_1) or (Ecto_sp3_F_contig7085_15180_1).
- S-methyl-5-thio-D-ribulose 1-phosphate → 5-(methylsulfanyl)-2,3-dioxopentyl 1-phosphate + H2O in the cytosol. S-Methyl-5-thio-D-ribulose-1-phosphate hydro-lyase, encoded by Ecto_sp3_F_contig8299_16500_1.
- 1,2-dihydroxy-5-(methylsulfanyl)pent-1-en-3-one + dioxygen → H+ + 4-(methylsulfanyl)-2-oxobutanoate + formate in the cytosol. 1,2-dihydroxy-5-(methylthio)pent-1-en-3-one:oxygen oxidoreductase, encoded by (Ecto_sp3_F_contig8299_16500_1) or (Ecto_sp3_F_contig7302_15441_1) or (Ecto_sp3_F_contig3610_10095_1 and Ecto_sp3_F_contig3610_10094_1).
- 2-oxoglutaramate + H2O → 2-oxoglutarate + ammonium in the cytosol. 2-Oxoglutaramate amidohydrolase, encoded by (Ecto_sp3_F_contig5337_12996_1) or (Ecto_sp3_F_contig2974_8767_1) or (Ecto_sp3_F_contig46_11798_1).

Genes: Ecto_sp3_F_contig3638_10149_1, Ecto_sp3_F_contig7085_15180_1, Ecto_sp3_F_contig8299_16500_1, Ecto_sp3_F_contig7302_15441_1, Ecto_sp3_F_contig3610_10095_1, Ecto_sp3_F_contig3610_10094_1, Ecto_sp3_F_contig5337_12996_1, Ecto_sp3_F_contig2974_8767_1, Ecto_sp3_F_contig46_11798_1

Subsystem: S-methyl-5-thio-alpha-D-ribose 1-phosphate degradation I